benzoyl-CoA degradation I (aerobic) in an organism or community that the file does not name
Subsystem of Andres (Talon-Jost/SynCom), a genome-scale metabolic model of an organism or community that the file does not name. It holds 42 reactions and 5 genes.

1. Succinyl-CoA:acetyl-CoA C-acyltransferase, EC 2.3.1.16
   CoA + 3-Oxoadipyl-CoA → Acetyl-CoA + Succinyl-CoA  (cytosol)
   Genes: gnl_DSMZ_unitig_0_quiver_consensus_3199167_3200423
   KEGG R00829; MetaNetX MNXR94967

2. (S)-3-Hydroxybutanoyl-CoA:NAD+ oxidoreductase, EC 1.1.1.35
   NAD + (S)-3-Hydroxybutyryl-CoA ⇌ H+ + NADH + Acetoacetyl-CoA  (cytosol)
   Genes: gnl_DSMZ_unitig_0_quiver_consensus_2001733_2003865 or gnl_DSMZ_unitig_0_quiver_consensus_2122759_2124903
   KEGG R01975; MetaNetX MNXR100541

3. 3-Hydroxypropionyl-CoA hydro-lyase, EC 4.2.1.17
   3-Hydroxypropanoyl-CoA ⇌ H2O + Acrylyl-CoA  (cytosol)
   Genes: gnl_DSMZ_unitig_0_quiver_consensus_2001733_2003865 or gnl_DSMZ_unitig_0_quiver_consensus_2122759_2124903 or gnl_DSMZ_unitig_0_quiver_consensus_2864392_2865180
   KEGG R03045; MetaNetX MNXR100691

4. 3-Hydroxyisopentyl-CoA hydro-lyase, EC 4.2.1.17
   3-Hydroxyisovaleryl-CoA ⇌ H2O + H+ + Dimethylacryloyl-CoA  (cytosol)
   Genes: gnl_DSMZ_unitig_0_quiver_consensus_2001733_2003865 or gnl_DSMZ_unitig_0_quiver_consensus_2122759_2124903
   KEGG R04137; MetaNetX MNXR97882

5. (S)-3-Hydroxydodecanoyl-CoA hydro-lyase, EC 4.2.1.74
   (S)-3-Hydroxydodecanoyl-CoA ⇌ H2O + (2E)-Dodecenoyl-CoA  (cytosol)
   Genes: gnl_DSMZ_unitig_0_quiver_consensus_2001733_2003865 or gnl_DSMZ_unitig_0_quiver_consensus_2122759_2124903
   KEGG R04170; MetaNetX MNXR97890

6. (2S,3S)-3-Hydroxy-2-methylbutanoyl-CoA hydro-liase, EC 4.2.1.17
   2-methyl-3-hydroxy-butyryl-CoA ⇌ H2O + Tiglyl-CoA  (cytosol)
   Genes: gnl_DSMZ_unitig_0_quiver_consensus_2001733_2003865 or gnl_DSMZ_unitig_0_quiver_consensus_2122759_2124903
   KEGG R04204; MetaNetX MNXR97894

7. Enoyl-CoA-hydratase-1, EC 4.2.1.17
   H2O + H+ + Tiglyl-CoA ⇌ 3-Hydroxy-2-methyl-butyryl-CoA  (cytosol)
   Genes: gnl_DSMZ_unitig_0_quiver_consensus_2001733_2003865 or gnl_DSMZ_unitig_0_quiver_consensus_2122759_2124903

8. (S)-3-Hydroxyisobutyryl-CoA hydro-lyase, EC 4.2.1.17
   H2O + Methacrylyl-CoA ⇌ (S)-3-Hydroxyisobutyryl-CoA  (cytosol)
   Genes: gnl_DSMZ_unitig_0_quiver_consensus_2001733_2003865 or gnl_DSMZ_unitig_0_quiver_consensus_2122759_2124903
   MetaNetX MNXR97885

9. (S)-3-Hydroxyhexadecanoyl-CoA:NAD+ oxidoreductase, EC 1.1.1.35
   NAD + (S)-3-Hydroxyhexadecanoyl-CoA ⇌ H+ + NADH + 3-Oxopalmitoyl-CoA  (cytosol)
   Genes: gnl_DSMZ_unitig_0_quiver_consensus_2001733_2003865 or gnl_DSMZ_unitig_0_quiver_consensus_2122759_2124903
   KEGG R04737; MetaNetX MNXR100548

10. (S)-3-Hydroxyhexadecanoyl-CoA hydro-lyase, EC 4.2.1.74
   (S)-3-Hydroxyhexadecanoyl-CoA ⇌ H2O + (2E)-Hexadecenoyl-CoA  (cytosol)
   Genes: gnl_DSMZ_unitig_0_quiver_consensus_2001733_2003865 or gnl_DSMZ_unitig_0_quiver_consensus_2122759_2124903
   KEGG R04738; MetaNetX MNXR97892

11. (S)-3-Hydroxydodecanoyl-CoA:NAD+ oxidoreductase, EC 1.1.1.35
   NAD + (S)-3-Hydroxydodecanoyl-CoA ⇌ H+ + NADH + 3-Oxododecanoyl-CoA  (cytosol)
   Genes: gnl_DSMZ_unitig_0_quiver_consensus_2001733_2003865 or gnl_DSMZ_unitig_0_quiver_consensus_2122759_2124903
   KEGG R04741; MetaNetX MNXR100546

12. (S)-Hydroxydecanoyl-CoA:NAD+ oxidoreductase, EC 1.1.1.35
   NAD + (S)-Hydroxydecanoyl-CoA ⇌ H+ + NADH + 3-Oxodecanoyl-CoA  (cytosol)
   Genes: gnl_DSMZ_unitig_0_quiver_consensus_2001733_2003865 or gnl_DSMZ_unitig_0_quiver_consensus_2122759_2124903
   KEGG R04743; MetaNetX MNXR100545

13. (S)-Hydroxydecanoyl-CoA hydro-lyase, EC 4.2.1.74
   (S)-Hydroxydecanoyl-CoA ⇌ H2O + (2E)-Decenoyl-CoA  (cytosol)
   Genes: gnl_DSMZ_unitig_0_quiver_consensus_2001733_2003865 or gnl_DSMZ_unitig_0_quiver_consensus_2122759_2124903
   KEGG R04744; MetaNetX MNXR97889

14. (S)-Hydroxyoctanoyl-CoA:NAD+ oxidoreductase, EC 1.1.1.35
   NAD + (S)-Hydroxyoctanoyl-CoA ⇌ H+ + NADH + 3-Oxooctanoyl-CoA  (cytosol)
   Genes: gnl_DSMZ_unitig_0_quiver_consensus_2001733_2003865 or gnl_DSMZ_unitig_0_quiver_consensus_2122759_2124903
   KEGG R04745; MetaNetX MNXR100544

15. (S)-Hydroxyoctanoyl-CoA hydro-lyase, EC 4.2.1.74
   (S)-Hydroxyoctanoyl-CoA ⇌ H2O + (2E)-Octenoyl-CoA  (cytosol)
   Genes: gnl_DSMZ_unitig_0_quiver_consensus_2001733_2003865 or gnl_DSMZ_unitig_0_quiver_consensus_2122759_2124903
   KEGG R04746; MetaNetX MNXR97888

16. (S)-Hydroxyhexanoyl-CoA:NAD+ oxidoreductase, EC 1.1.1.35
   NAD + (S)-Hydroxyhexanoyl-CoA ⇌ H+ + NADH + 3-Oxohexanoyl-CoA  (cytosol)
   Genes: gnl_DSMZ_unitig_0_quiver_consensus_2001733_2003865 or gnl_DSMZ_unitig_0_quiver_consensus_2122759_2124903
   KEGG R04748; MetaNetX MNXR100543

17. (S)-Hydroxyhexanoyl-CoA hydro-lyase, EC 4.2.1.74
   (S)-Hydroxyhexanoyl-CoA ⇌ H2O + (2E)-Hexenoyl-CoA  (cytosol)
   Genes: gnl_DSMZ_unitig_0_quiver_consensus_2001733_2003865 or gnl_DSMZ_unitig_0_quiver_consensus_2122759_2124903
   KEGG R04749; MetaNetX MNXR97886

18. 3alpha,7alpha,24-trihydroxy-5beta-cholestanoyl-CoA:NAD+ oxidoreductase, EC 1.1.1.35
   NAD + 3alpha,7alpha,24-Trihydroxy-5beta-cholestanoyl-CoA ⇌ H+ + NADH + 3alpha,7alpha-Dihydroxy-5beta-24-oxocholestanoyl-CoA  (cytosol)
   Genes: gnl_DSMZ_unitig_0_quiver_consensus_2001733_2003865 or gnl_DSMZ_unitig_0_quiver_consensus_2122759_2124903
   KEGG R04810; MetaNetX MNXR109134

19. 3alpha,7alpha,12alpha,24-tetrahydroxy-5beta-cholestanoyl-CoA:NAD+ oxidoreductase, EC 1.1.1.35
   NAD + 3alpha,7alpha,12alpha,24-Tetrahydroxy-5beta-cholestanoyl-CoA ⇌ H+ + NADH + 3alpha,7alpha,12alpha-Trihydroxy-5beta-24-oxocholestanoyl-CoA  (cytosol)
   Genes: gnl_DSMZ_unitig_0_quiver_consensus_2001733_2003865 or gnl_DSMZ_unitig_0_quiver_consensus_2122759_2124903
   KEGG R04812; MetaNetX MNXR109136

20. 3alpha,7alpha,12alpha,24-tetrahydroxy-5beta-cholestanoyl-CoA:NAD+ oxidoreductase, EC 1.1.1.35
   NAD + (24R,25R)-3alpha,7alpha,12alpha,24-Tetrahydroxy-5beta-cholestan-26- oyl-CoA ⇌ H+ + NADH + 3alpha,7alpha,12alpha-Trihydroxy-5beta-24-oxocholestanoyl-CoA  (cytosol)
   Genes: gnl_DSMZ_unitig_0_quiver_consensus_2001733_2003865 or gnl_DSMZ_unitig_0_quiver_consensus_2122759_2124903

21. (3S)-3-Hydroxyacyl-CoA:NAD+ oxidoreductase, EC 1.1.1.35
   NAD + (Hydroxymethylphenyl)succinyl-CoA ⇌ H+ + NADH + Benzoylsuccinyl-CoA  (cytosol)
   Genes: gnl_DSMZ_unitig_0_quiver_consensus_2001733_2003865 or gnl_DSMZ_unitig_0_quiver_consensus_2122759_2124903
   KEGG R05575; MetaNetX MNXR109693

22. cis-2-Methyl-5-isopropylhexa-2,5-dienoyl-CoA hydro-lyase, EC 4.2.1.17
   H2O + cis-2-Methyl-5-isopropylhexa-2,5-dienoyl-CoA ⇌ 3-Hydroxy-2,6-dimethyl-5-methylene-heptanoyl-CoA  (cytosol)
   Genes: gnl_DSMZ_unitig_0_quiver_consensus_2001733_2003865 or gnl_DSMZ_unitig_0_quiver_consensus_2122759_2124903
   KEGG R06411; MetaNetX MNXR110228

23. trans-2-Methyl-5-isopropylhexa-2,5-dienoyl-CoA hydro-lyase, EC 4.2.1.17
   H2O + trans-2-Methyl-5-isopropylhexa-2,5-dienoyl-CoA ⇌ 3-Hydroxy-2,6-dimethyl-5-methylene-heptanoyl-CoA  (cytosol)
   Genes: gnl_DSMZ_unitig_0_quiver_consensus_2001733_2003865 or gnl_DSMZ_unitig_0_quiver_consensus_2122759_2124903
   KEGG R06412; MetaNetX MNXR110229

24. (S)-3-hydroxyacyl-CoA:NAD+ oxidoreductase, EC 1.1.1.35
   H+ + NADH + 3-Oxoadipyl-CoA → NAD + (3S)-3-Hydroxyadipyl-CoA  (cytosol)
   Genes: gnl_DSMZ_unitig_0_quiver_consensus_2001733_2003865 or gnl_DSMZ_unitig_0_quiver_consensus_2122759_2124903
   KEGG R06941; MetaNetX MNXR100555

25. (3S)-3-hydroxyacyl-CoA hydro-lyase, EC 4.2.1.17
   H2O + 5-Carboxy-2-pentenoyl-CoA ⇌ H+ + (3S)-3-Hydroxyadipyl-CoA  (cytosol)
   Genes: gnl_DSMZ_unitig_0_quiver_consensus_2001733_2003865 or gnl_DSMZ_unitig_0_quiver_consensus_2122759_2124903
   MetaNetX MNXR110666

26. (3S)-3-Hydroxyacyl-CoA:NAD+ oxidoreductase, EC 1.1.1.35
   NAD + (S)-3-Hydroxyacyl-CoA ⇌ H+ + NADH + 3-Oxoacyl-CoA  (cytosol)
   Genes: gnl_DSMZ_unitig_0_quiver_consensus_2001733_2003865 or gnl_DSMZ_unitig_0_quiver_consensus_2122759_2124903
   KEGG R01778; MetaNetX MNXR100551

27. (3S)-3-Hydroxyacyl-CoA hydro-lyase, EC 4.2.1.74
   (S)-3-Hydroxyacyl-CoA ⇌ H2O + trans-2-Enoyl-CoA  (cytosol)
   Genes: gnl_DSMZ_unitig_0_quiver_consensus_2001733_2003865 or gnl_DSMZ_unitig_0_quiver_consensus_2122759_2124903
   KEGG R02685; MetaNetX MNXR107667

28. (3R)-3-Hydroxyacyl-CoA hydro-lyase, EC 4.2.1.17
   (R)-3-Hydroxyacyl-CoA ⇌ H2O + cis-2,3-Dehydroacyl-CoA  (cytosol)
   Genes: gnl_DSMZ_unitig_0_quiver_consensus_2001733_2003865 or gnl_DSMZ_unitig_0_quiver_consensus_2122759_2124903
   KEGG R03224; MetaNetX MNXR108030

29. (S)-3-Hydroxytetradecanoyl-CoA:NAD+ oxidoreductase, EC 1.1.1.35
   H+ + NADH + 3-Oxotetradecanoyl-CoA → NAD + (S)-3-Hydroxytetradecanoyl-CoA  (cytosol)
   Genes: gnl_DSMZ_unitig_0_quiver_consensus_2001733_2003865 or gnl_DSMZ_unitig_0_quiver_consensus_2122759_2124903
   KEGG R04739; MetaNetX MNXR100547

30. (S)-3-Hydroxytetradecanoyl-CoA hydro-lyase, EC 4.2.1.74
   (S)-3-Hydroxytetradecanoyl-CoA ⇌ H2O + (2E)-Tetradecenoyl-CoA  (cytosol)
   Genes: gnl_DSMZ_unitig_0_quiver_consensus_2001733_2003865 or gnl_DSMZ_unitig_0_quiver_consensus_2122759_2124903
   KEGG R04740; MetaNetX MNXR97891

31. rxn07679, EC 4.2.1.74
   3-Hydroxy-OPC8-CoA ⇌ H2O + trans-2-Enoyl-OPC8-CoA  (cytosol)
   Genes: gnl_DSMZ_unitig_0_quiver_consensus_2001733_2003865 or gnl_DSMZ_unitig_0_quiver_consensus_2122759_2124903
   KEGG R07889; MetaNetX MNXR111472

32. rxn07680, EC 1.1.1.35
   NAD + 3-Hydroxy-OPC8-CoA ⇌ H+ + NADH + 3-Oxo-OPC8-CoA  (cytosol)
   Genes: gnl_DSMZ_unitig_0_quiver_consensus_2001733_2003865 or gnl_DSMZ_unitig_0_quiver_consensus_2122759_2124903
   KEGG R07890; MetaNetX MNXR111473

33. rxn07683, EC 4.2.1.74
   3-Hydroxy-OPC6-CoA ⇌ H2O + trans-2-Enoyl-OPC6-CoA  (cytosol)
   Genes: gnl_DSMZ_unitig_0_quiver_consensus_2001733_2003865 or gnl_DSMZ_unitig_0_quiver_consensus_2122759_2124903
   KEGG R07893; MetaNetX MNXR111476

34. rxn07684, EC 1.1.1.35
   NAD + 3-Hydroxy-OPC6-CoA ⇌ H+ + NADH + 3-Oxo-OPC6-CoA  (cytosol)
   Genes: gnl_DSMZ_unitig_0_quiver_consensus_2001733_2003865 or gnl_DSMZ_unitig_0_quiver_consensus_2122759_2124903
   KEGG R07894; MetaNetX MNXR111477

35. rxn07687, EC 4.2.1.74
   3-Hydroxy-OPC4-CoA ⇌ H2O + trans-2-Enoyl-OPC4-CoA  (cytosol)
   Genes: gnl_DSMZ_unitig_0_quiver_consensus_2001733_2003865 or gnl_DSMZ_unitig_0_quiver_consensus_2122759_2124903
   KEGG R07897; MetaNetX MNXR111480

36. rxn07688, EC 1.1.1.35
   NAD + 3-Hydroxy-OPC4-CoA ⇌ H+ + NADH + 3-Oxo-OPC4-CoA  (cytosol)
   Genes: gnl_DSMZ_unitig_0_quiver_consensus_2001733_2003865 or gnl_DSMZ_unitig_0_quiver_consensus_2122759_2124903
   KEGG R07898; MetaNetX MNXR111481

37. 3-hydroxy-5-methylhex-4-enoyl-CoA hydro-lyase, EC 4.2.1.17
   H2O + (2E)-5-Methylhexa-2,4-dienoyl-CoA ⇌ 3-Hydroxy-5-methylhex-4-enoyl-CoA  (cytosol)
   Genes: gnl_DSMZ_unitig_0_quiver_consensus_2001733_2003865 or gnl_DSMZ_unitig_0_quiver_consensus_2122759_2124903
   KEGG R08093; MetaNetX MNXR111672

38. 3-hydroxy-5-methylhex-4-enoyl-CoA:NAD+ oxidoreductase, EC 1.1.1.35
   NAD + 3-Hydroxy-5-methylhex-4-enoyl-CoA ⇌ H+ + NADH + 5-Methyl-3-oxo-4-hexenoyl-CoA  (cytosol)
   Genes: gnl_DSMZ_unitig_0_quiver_consensus_2001733_2003865 or gnl_DSMZ_unitig_0_quiver_consensus_2122759_2124903
   KEGG R08094; MetaNetX MNXR111673

39. 3-hydroxyacyl-CoA dehydratase (3-hydroxyoctadecanoyl-CoA), EC 4.2.1.17
   (S)-3-Hydroxyoctadecanoyl-CoA ⇌ H2O + (2E)-Octadecenoyl-CoA  (cytosol)
   Genes: gnl_DSMZ_unitig_0_quiver_consensus_2001733_2003865 or gnl_DSMZ_unitig_0_quiver_consensus_2122759_2124903

40. 3-hydroxyacyl-CoA dehydrogenase (3-oxooctadecanoyl-CoA), EC 1.1.1.35
   NAD + (S)-3-Hydroxyoctadecanoyl-CoA → H+ + NADH + 3-Oxostearoyl-CoA  (cytosol)
   Genes: gnl_DSMZ_unitig_0_quiver_consensus_2001733_2003865 or gnl_DSMZ_unitig_0_quiver_consensus_2122759_2124903

41. Enoyl-CoA hydratase, EC 4.2.1.17
   H2O + H+ + Methacrylyl-CoA ⇌ 3-Hydroxyisobutyryl-CoA  (cytosol)
   Genes: gnl_DSMZ_unitig_0_quiver_consensus_2001733_2003865 or gnl_DSMZ_unitig_0_quiver_consensus_2122759_2124903

42. 3-Hydroxy-2-methylpropanoate:NAD+ oxidoreductase, EC 1.1.1.35
   NAD + (2R)-3-hydroxy-2-methylpropanoate ⇌ H+ + NADH + (2S)-2-methyl-3-oxopropanoate  (cytosol)
   Genes: gnl_DSMZ_unitig_0_quiver_consensus_2001733_2003865 or gnl_DSMZ_unitig_0_quiver_consensus_2122759_2124903 or gnl_DSMZ_unitig_0_quiver_consensus_841034_841906

Genes: gnl_DSMZ_unitig_0_quiver_consensus_3199167_3200423, gnl_DSMZ_unitig_0_quiver_consensus_2001733_2003865, gnl_DSMZ_unitig_0_quiver_consensus_2122759_2124903, gnl_DSMZ_unitig_0_quiver_consensus_2864392_2865180, gnl_DSMZ_unitig_0_quiver_consensus_841034_841906